One subsystem of Sulfadiazine-degrading microbial community (Dengtongchu/Community_gsmm), a genome-scale metabolic model of an organism or community that the file does not name: 1 reaction.
The model file names no subsystems; reactions are grouped by the subsystem or pathway that their identifiers have in BiGG, VMH, KEGG or MetaCyc, so a group may be only a fragment of its pathway.

Boundary reactions, extracellular environment, both ways: Isethionic acid.

Subsystem: sulfoquinovose degradation V